A KEGG organism pathway
Organism: Thalassobellus suaedae (Prokaryotes > Bacteria > Bacteroidota > Thalassobellus)
The steps and any description are KEGG's general ones. This genome's genes are matched to them by orthology.
Only part of this genome's gene assignments is listed here.

[Reactions]
- 2-Hydroxymuconate <=> gamma-Oxalocrotonate (R03966, EC 5.3.2.6). Catalysed by 4-oxalocrotonate tautomerase: RHP49_03320.
- 2-Hydroxy-5-methyl-cis,cis-muconate <=> 2-Oxo-5-methyl-cis-muconate (R05389, EC 5.3.2.6). Catalysed by 4-oxalocrotonate tautomerase: RHP49_03320.
- trans-Cinnamate => cis-3-(3-Carboxyethenyl)-3,5-cyclohexadiene-1,2-diol. trans-Cinnamate + Oxygen + NADH + H+ <=> cis-3-(3-Carboxyethenyl)-3,5-cyclohexadiene-1,2-diol + NAD+ (R06783, EC 1.14.12.19). Catalysed by 3-phenylpropionate/trans-cinnamate dioxygenase ferredoxin reductase component: RHP49_13770.
- 2-Hydroxy-6-ketononatrienedioate => 2-Hydroxy-2,4-pentadienoate. 2-Hydroxy-6-ketononatrienedioate + H2O <=> 2-Hydroxy-2,4-pentadienoate + Fumarate (R06789, EC 3.7.1.14). Catalysed by 2-hydroxy-6-oxonona-2,4-dienedioate hydrolase: RHP49_10230.
- 2-Oxo-2,3-dihydrofuran-5-acetate => 3-Oxoadipate. 2-Oxo-2,3-dihydrofuran-5-acetate + H2O <=> 3-Oxoadipate (R02991, EC 3.1.1.24). Catalysed by 3-oxoadipate enol-lactonase / 4-carboxymuconolactone decarboxylase: pcaD (RHP49_17125).
- Succinate + 2-Hydroxy-2,4-pentadienoate => 2-Hydroxy-6-oxonona-2,4-diene-1,9-dioate. 2-Hydroxy-2,4-pentadienoate + Succinate <=> 2-Hydroxy-6-oxonona-2,4-diene-1,9-dioate + H2O (R02603, EC 3.7.1.14). Catalysed by 2-hydroxy-6-oxonona-2,4-dienedioate hydrolase: RHP49_10230.
- 3,4-Dihydroxybenzoate => 3-Carboxy-cis,cis-muconate. 3,4-Dihydroxybenzoate + Oxygen <=> 3-Carboxy-cis,cis-muconate (R01631, EC 1.13.11.3). Catalysed by protocatechuate 3,4-dioxygenase, alpha subunit: RHP49_15630, pcaG (RHP49_17105); protocatechuate 3,4-dioxygenase, beta subunit: pcaH (RHP49_17100).
- 3-Carboxy-cis,cis-muconate => 2-Carboxy-2,5-dihydro-5-oxofuran-2-acetate. 2-Carboxy-2,5-dihydro-5-oxofuran-2-acetate <=> 3-Carboxy-cis,cis-muconate (R03307, EC 5.5.1.2). Catalysed by 3-carboxy-cis,cis-muconate cycloisomerase: pcaB (RHP49_17110).
- 2-Carboxy-2,5-dihydro-5-oxofuran-2-acetate => 2-Oxo-2,3-dihydrofuran-5-acetate. 2-Carboxy-2,5-dihydro-5-oxofuran-2-acetate <=> 2-Oxo-2,3-dihydrofuran-5-acetate + CO2 (R03470, EC 4.1.1.44). Catalysed by 3-oxoadipate enol-lactonase / 4-carboxymuconolactone decarboxylase: pcaD.
- 4-Hydroxybenzoate => 3,4-Dihydroxybenzoate. 4-Hydroxybenzoate + Oxygen + NADPH + H+ <=> 3,4-Dihydroxybenzoate + NADP+ + H2O (R01298, EC 1.14.13.2). Catalysed by p-hydroxybenzoate 3-monooxygenase: RHP49_17130.
- Phenylpropanoate => cis-3-(Carboxy-ethyl)-3,5-cyclo-hexadiene-1,2-diol. Phenylpropanoate + Oxygen + NADH + H+ <=> cis-3-(Carboxy-ethyl)-3,5-cyclo-hexadiene-1,2-diol + NAD+ (R06782, EC 1.14.12.19). Catalysed by 3-phenylpropionate/trans-cinnamate dioxygenase ferredoxin reductase component: RHP49_13770.

Name of this pathway: Degradation of aromatic compounds - Thalassobellus suaedae
KEGG pathway tsx01220
Class: Pathway map
